# RNA polymerase - Bacillus subtilis BSn5
KEGG pathway bsn03020
Organism: Bacillus subtilis BSn5 (Prokaryotes > Bacteria > Bacilli > Bacillus)
Projected from a reference pathway through KEGG orthologs, so not all of it need apply to this organism.
Only part of this genome's gene assignments is listed here.
Class: Genetic Information Processing > Transcription

Genes:
- BSn5_12295: DNA-directed RNA polymerase subunit alpha [K03040; EC 2.7.7.6]
- rpoB (BSn5_12110): DNA-directed RNA polymerase subunit beta [K03043; EC 2.7.7.6]
- BSn5_12115: DNA-directed RNA polymerase subunit beta' [K03046; EC 2.7.7.6]
- BSn5_09530: DNA-directed RNA polymerase subunit delta [K03048]
- rpoZ (BSn5_19955): DNA-directed RNA polymerase subunit omega [K03060; EC 2.7.7.6]
